Generic genome-scale metabolic model of Homo sapiens (QuantitativeBiology/ai-hackathon-humangem): N-glycan metabolism
Organism: Homo sapiens
95 reactions and 69 genes.

reaction | equation | compartment | EC | gene rule | PMID
Alpha-Mannosidase | (alpha-D-mannosyl)2-beta-D-mannosyl-N-acetylglucosamine + 2 H2O → beta-1,4-mannose-N-acetylglucosamine + 2 mannose | cytosol | 3.2.1.24 | MAN2C1 | -
Endo-Beta-N-Acetylglucosaminidase | de-Fuc form of PA6 (wo peptide linkage) + H2O → de-Fuc, GlcNAc removed PA6 (wo peptide linkage) + N-acetylglucosamine | cytosol | 3.2.1.96 | ENGASE | 12114544
Sialidase | de-Fuc, GlcNAc removed PA6 (wo peptide linkage) + 2 H2O → l2n2m2mn + 2 N-acetylneuraminate | cytosol | 3.2.1.18 | NEU2 or NEU4 | 10191093
Endo-Beta-N-Acetylglucosaminidase | H2O + n2m2nm → n2m2nmn + N-acetylglucosamine | cytosol | 3.2.1.96 | ENGASE | 12114544
Endomannosidase (Glc1Man-Producing), Golgi Apparatus | (alpha-D-Glucosyl)-(alpha-D-mannosyl)8-beta-D-mannosyl-diacetylchitobiosyl-L-asparagine (protein) + H2O → (alpha-D-mannosyl)7-beta-D-mannosyl-diacetylchitobiosyl-L-asparagine, isoform A (protein) + Glucose-1,3-Mannose Oligosaccharide | Golgi apparatus | - | - | 11007802, 12770767
mannosyl-oligosaccharide 1,2-alpha-mannosidase | (alpha-D-mannosyl)7-beta-D-mannosyl-diacetylchitobiosyl-L-asparagine, isoform A (protein) + H2O → (alpha-D-mannosyl)6-beta-D-mannosyl-diacetylchitobiosyl-L-asparagine (protein) (A) + mannose | Golgi apparatus | 3.2.1.113 | MAN1A1 or MAN1C1 or MAN1B1 or MAN1A2 | -
mannosyl-oligosaccharide 1,2-alpha-mannosidase | (alpha-D-mannosyl)6-beta-D-mannosyl-diacetylchitobiosyl-L-asparagine (protein) (A) + H2O → (alpha-D-mannosyl)5-beta-D-mannosyl-diacetylchitobiosyl-L-asparagine (protein) (C) + mannose | Golgi apparatus | 3.2.1.113 | MAN1A1 or MAN1C1 or MAN1B1 or MAN1A2 | -
mannosyl-oligosaccharide 1,2-alpha-mannosidase | (alpha-D-mannosyl)5-beta-D-mannosyl-diacetylchitobiosyl-L-asparagine (protein) (C) + H2O → (alpha-D-mannosyl)4-beta-D-mannosyl-diacetylchitobiosyl-L-asparagine (protein) + mannose | Golgi apparatus | 3.2.1.113 | MAN1A1 or MAN1C1 or MAN1B1 or MAN1A2 | -
alpha-1,3-mannosyl-glycoprotein 2-beta-N-acetylglucosaminyltransferase | (alpha-D-mannosyl)4-beta-D-mannosyl-diacetylchitobiosyl-L-asparagine (protein) + UDP-N-acetylglucosamine → H+ + nm4masn + UDP | Golgi apparatus | 2.4.1.101 | MGAT1 | -
mannosyl-oligosaccharide 1,3-1,6-alpha-mannosidase (nm4masn) | 2 H2O + nm4masn → 2 mannose + nm2masn | Golgi apparatus | 3.2.1.114 | MAN2A1 or MAN2A2 | -
alpha-1,6-mannosyl-glycoprotein 2-beta-N-acetylglucosaminyltransferase (nm2masn) | nm2masn + UDP-N-acetylglucosamine → H+ + n2m2masn + UDP | Golgi apparatus | 2.4.1.143 | MGAT2 | -
beta-1,4-mannosyl-glycoprotein 4-beta-N-acetylglucosaminyltransferase (n2m2masn) | n2m2masn + UDP-N-acetylglucosamine → H+ + n2m2nmasn + UDP | Golgi apparatus | 2.4.1.144 | MGAT3 | -
n2m2masn to G00020 conversion | n2m2masn + UDP-N-acetylglucosamine → G00020 + H+ + UDP | Golgi apparatus | 2.4.1.145 | MGAT4A or MGAT4B or MGAT4C | -
alpha-1,6-mannosylglycoprotein 6-beta-N-acetylglucosaminyltransferase (G00020) | G00020 + UDP-N-acetylglucosamine → G00021 + H+ + UDP | Golgi apparatus | 2.4.1.155 | MGAT5 | -
MGAT4 (G00021) | G00021 + UDP-N-acetylglucosamine → G00022 + H+ + UDP | Golgi apparatus | 2.4.1.201 | MGAT4C | 10570912
fucosyltransferase (GDP-L-fucose) | GDP-L-fucose + n2m2masn → fn2m2masn + GDP + H+ | Golgi apparatus | 2.4.1.68 | FUT8 | -
beta-N-acetylglucosaminylglycopeptide beta-1,4-galactosyltransferase (fn2m2masn) | fn2m2masn + 2 UDP-galactose → 2 H+ + l2fn2m2masn + 2 UDP | Golgi apparatus | 2.4.1.38 | B4GALT1 or B4GALT2 or B4GALT5 or B4GALT3 | -
beta-galactoside alpha-(2,6)-sialyltransferase (CMP-N-acetylneuraminate) | 2 CMP-N-acetylneuraminate + l2fn2m2masn → 2 CMP + 2 H+ + PA6 | Golgi apparatus | 2.4.3.1 | ST6GAL1 or ST6GAL2 | -
n2m2masn to n3m2masn conversion | n2m2masn + UDP-N-acetylglucosamine → H+ + n3m2masn + UDP | Golgi apparatus | 2.4.1.145 | MGAT4A or MGAT4B or MGAT4C | -
alpha-1,6-mannosylglycoprotein 6-beta-N-acetylglucosaminyltransferase (n3m2masn) | n3m2masn + UDP-N-acetylglucosamine → H+ + n4m2masn + UDP | Golgi apparatus | 2.4.1.155 | MGAT5 | -
n4m2masn to n5m2masn conversion | n4m2masn + UDP-N-acetylglucosamine → H+ + n5m2masn + UDP | Golgi apparatus | - | - | -
mannosyl-oligosaccharide 1,2-alpha-mannosidase | (alpha-D-mannosyl)7-beta-D-mannosyl-diacetylchitobiosyl-L-asparagine, isoform A (protein) + H2O → (alpha-D-mannosyl)6-beta-D-mannosyl-diacetylchitobiosyl-L-asparagine (protein) (C) + mannose | Golgi apparatus | 3.2.1.113 | MAN1A1 or MAN1C1 or MAN1B1 or MAN1A2 | -
mannosyl-oligosaccharide 1,2-alpha-mannosidase | (alpha-D-mannosyl)6-beta-D-mannosyl-diacetylchitobiosyl-L-asparagine (protein) (C) + H2O → (alpha-D-mannosyl)5-beta-D-mannosyl-diacetylchitobiosyl-L-asparagine (protein) (C) + mannose | Golgi apparatus | 3.2.1.113 | MAN1A1 or MAN1C1 or MAN1B1 or MAN1A2 | -
Endomannosidase (Glc2Man-Producing), Golgi Apparatus | (alpha-D-Glucosyl)2-(alpha-D-mannosyl)8-beta-D-mannosyl-diacetylchitobiosyl-L-asparagine (protein) + H2O → (alpha-D-mannosyl)7-beta-D-mannosyl-diacetylchitobiosyl-L-asparagine, isoform A (protein) + (2)[Glucose-1,3]-Mannose Oligosaccharide | Golgi apparatus | 3.2.1.96 | - | 11007802, 12770767
Endomannosidase (Glc3Man-Producing), Golgi Apparatus | (alpha-D-Glucosyl)3-(alpha-D-mannosyl)8-beta-D-mannosyl-diacetylchitobiosyl-L-asparagine (protein) + H2O → (alpha-D-mannosyl)7-beta-D-mannosyl-diacetylchitobiosyl-L-asparagine, isoform A (protein) + Glucose-1,2-(2)[Glucose-1,3]-Mannose Oligosaccharide | Golgi apparatus | 3.2.1.96 | - | 11007802, 12770767
Endomannosidase (M6Masnc-Producing), Golgi Apparatus | glucosyl-(alpha-D-mannosyl)7-beta-D-mannosyl-diacetylchitobiosyl-L-asparagine, isoform C (protein) + H2O → (alpha-D-mannosyl)6-beta-D-mannosyl-diacetylchitobiosyl-L-asparagine (protein) (C) + Glucose-1,3-Mannose Oligosaccharide | Golgi apparatus | 3.2.1.96 | - | 11007802
Endomannosidase (M6Masnb2-Producing), Golgi Apparatus | glucosyl-(alpha-D-mannosyl)7-beta-D-mannosyl-diacetylchitobiosyl-L-asparagine, isoform B (protein) + H2O → (alpha-D-mannosyl)6-beta-D-mannosyl-diacetylchitobiosyl-L-asparagine (protein) (B2) + Glucose-1,3-Mannose Oligosaccharide | Golgi apparatus | 3.2.1.96 | - | -
mannosyl-oligosaccharide 1,2-alpha-mannosidase | (alpha-D-mannosyl)6-beta-D-mannosyl-diacetylchitobiosyl-L-asparagine (protein) (B2) + H2O → (alpha-D-mannosyl)5-beta-D-mannosyl-diacetylchitobiosyl-L-asparagine (protein) (B1) + mannose | Golgi apparatus | 3.2.1.113 | MAN1A1 or MAN1C1 or MAN1B1 or MAN1A2 | -
mannosyl-oligosaccharide 1,2-alpha-mannosidase | (alpha-D-mannosyl)5-beta-D-mannosyl-diacetylchitobiosyl-L-asparagine (protein) (B1) + H2O → (alpha-D-mannosyl)4-beta-D-mannosyl-diacetylchitobiosyl-L-asparagine (protein) + mannose | Golgi apparatus | 3.2.1.113 | MAN1A1 or MAN1C1 or MAN1B1 or MAN1A2 | -
mannosyl-oligosaccharide 1,2-alpha-mannosidase | (alpha-D-mannosyl)6-beta-D-mannosyl-diacetylchitobiosyl-L-asparagine (protein) (B2) + H2O → (alpha-D-mannosyl)5-beta-D-mannosyl-diacetylchitobiosyl-L-asparagine (protein) (B2) + mannose | Golgi apparatus | 3.2.1.113 | MAN1A1 or MAN1C1 or MAN1B1 or MAN1A2 | -
mannosyl-oligosaccharide 1,2-alpha-mannosidase | (alpha-D-mannosyl)5-beta-D-mannosyl-diacetylchitobiosyl-L-asparagine (protein) (B2) + H2O → (alpha-D-mannosyl)4-beta-D-mannosyl-diacetylchitobiosyl-L-asparagine (protein) + mannose | Golgi apparatus | 3.2.1.113 | MAN1A1 or MAN1C1 or MAN1B1 or MAN1A2 | -
Endomannosidase (M5Masnb1-Producing), Golgi Apparatus | glucosyl-(alpha-D-mannosyl)6-beta-D-mannosyl-diacetylchitobiosyl-L-asparagine (protein) + H2O → (alpha-D-mannosyl)5-beta-D-mannosyl-diacetylchitobiosyl-L-asparagine (protein) (B1) + Glucose-1,3-Mannose Oligosaccharide | Golgi apparatus | 3.2.1.96 | - | -
(2E,6E)-farnesyl diphosphate synthase (dimethylallyl-PP) | dimethylallyl-PP + farnesyl-PP → PPi + trans,trans,cis-geranyl-geranyl-pp | cytosol | 2.5.1.10 | GGPS1 or FDPS | 9741684, 9054372
dehydrodolichyl diphosphate synthase subunit (isopentenyl-pPP) | 16 isopentenyl-pPP + trans,trans,cis-geranyl-geranyl-pp → dehydrodolichol-diphosphate + 16 PPi | cytosol | 2.5.1.87 | DHDDS | -
dehydrodolichol-diphosphate hydrolysis | dehydrodolichol-diphosphate + H2O → dehydrodolichol-phosphate + H+ + Pi | cytosol | - | - | -
dehydrodolichol-phosphate hydrolysis | dehydrodolichol-phosphate + H2O → dehydrodolichol + Pi | cytosol | - | - | -
dehydrodolichol reduction | dehydrodolichol + H+ + NADPH → dolichol + NADP+ | cytosol | - | - | -
Dolichol Diffusion, Human (Uterus) | dolichol [endoplasmic reticulum] ⇌ dolichol [cytosol] | several | 3.6.1.43 | - | -
CTP:dolichol O-phosphotransferase | CTP + dolichol → CDP + dolichyl-phosphate + H+ | cytosol | 2.7.1.108 | DOLK | -
UDPglucose:Dolichyl-Phosphate Beta-D-Glucosyltransferase (Liver) | dolichyl-phosphate + UDP-glucose → dolichyl-D-glucosyl-phosphate + UDP | cytosol | 2.4.1.117 | ALG5 | 8280060
Dolichyl Beta-D-Glucosyl Phosphate Flippase (Liver) | dolichyl-D-glucosyl-phosphate [cytosol] → dolichyl-D-glucosyl-phosphate [endoplasmic reticulum] | several | - | - | 12137737
ALG6 alpha-1,3-glucosyltransferase | dolichyl-D-glucosyl-phosphate + G00007 → dolichyl-phosphate + G10598 + H+ | endoplasmic reticulum | 2.4.1.267 | ALG6 | -
ALG10 alpha-1,2-glucosyltransferase (dolichyl-phosphate) | dolichyl-phosphate + H2O → dolichol + Pi | endoplasmic reticulum | 2.4.1.256 | ALG10 | -
UDPglucose:dolichyl-phosphate beta-D-glucosyltransferase | dolichyl-phosphate + UDP-glucose → dolichyl-D-glucosyl-phosphate + UDP | endoplasmic reticulum | 2.4.1.117 | ALG5 | -
ALG8 alpha-1,3-glucosyltransferase | dolichyl-D-glucosyl-phosphate + G10598 → dolichyl-phosphate + G10599 + H+ | endoplasmic reticulum | 2.4.1.265 | ALG8 | -
dolichyl-D-glucosyl-phosphate to G00008 conversion | dolichyl-D-glucosyl-phosphate + G10599 → (Glc)3 (GlcNAc)2 (Man)9 (PP-Dol)1 + dolichyl-phosphate + H+ | endoplasmic reticulum | 2.4.1.256 | ALG10 or ALG10B or ALG8 | -
dolichyl-diphosphooligosaccharide-protein glycotransferase (G00008) | (Glc)3 (GlcNAc)2 (Man)9 (PP-Dol)1 + [protein]-L-asparagine → (alpha-D-Glucosyl)3-(alpha-D-mannosyl)8-beta-D-mannosyl-diacetylchitobiosyl-L-asparagine (protein) + dolichyl-diphosphate + H+ | endoplasmic reticulum | 2.4.99.18 | (RPN2 and DAD1 and STT3A and RPN1 and DDOST) or (TUSC3 and RPN2 and DAD1 and STT3B and RPN1 and DDOST) | -
mannosyl-oligosaccharide glucosidase | (alpha-D-Glucosyl)3-(alpha-D-mannosyl)8-beta-D-mannosyl-diacetylchitobiosyl-L-asparagine (protein) + H2O → (alpha-D-Glucosyl)2-(alpha-D-mannosyl)8-beta-D-mannosyl-diacetylchitobiosyl-L-asparagine (protein) + glucose | endoplasmic reticulum | 3.2.1.106 | MOGS | -
glucosidase II alpha subunit | (alpha-D-Glucosyl)2-(alpha-D-mannosyl)8-beta-D-mannosyl-diacetylchitobiosyl-L-asparagine (protein) + H2O → (alpha-D-Glucosyl)-(alpha-D-mannosyl)8-beta-D-mannosyl-diacetylchitobiosyl-L-asparagine (protein) + glucose | endoplasmic reticulum | 3.2.1.84 | GANAB | -
(alpha-D-Glucosyl)-(alpha-D... hydrolysis | (alpha-D-Glucosyl)-(alpha-D-mannosyl)8-beta-D-mannosyl-diacetylchitobiosyl-L-asparagine (protein) + H2O → glucosyl-(alpha-D-mannosyl)7-beta-D-mannosyl-diacetylchitobiosyl-L-asparagine, isoform C (protein) + mannose | endoplasmic reticulum | - | - | -
mannosyl-oligosaccharide 1,2-alpha-mannosidase | glucosyl-(alpha-D-mannosyl)7-beta-D-mannosyl-diacetylchitobiosyl-L-asparagine, isoform C (protein) + H2O → glucosyl-(alpha-D-mannosyl)6-beta-D-mannosyl-diacetylchitobiosyl-L-asparagine (protein) + mannose | endoplasmic reticulum | 3.2.1.113 | MAN1A1 or MAN1C1 or MAN1B1 or MAN1A2 | -
mannosyl-oligosaccharide 1,2-alpha-mannosidase | (alpha-D-Glucosyl)-(alpha-D-mannosyl)8-beta-D-mannosyl-diacetylchitobiosyl-L-asparagine (protein) + H2O → glucosyl-(alpha-D-mannosyl)7-beta-D-mannosyl-diacetylchitobiosyl-L-asparagine, isoform B (protein) + mannose | endoplasmic reticulum | 3.2.1.113 | MAN1A1 or MAN1C1 or MAN1B1 or MAN1A2 | -
glucosyl-(alpha-D-mannosyl)7... hydrolysis | glucosyl-(alpha-D-mannosyl)7-beta-D-mannosyl-diacetylchitobiosyl-L-asparagine, isoform B (protein) + H2O → glucosyl-(alpha-D-mannosyl)6-beta-D-mannosyl-diacetylchitobiosyl-L-asparagine (protein) + mannose | endoplasmic reticulum | - | - | -
(alpha-D-Glucosyl)-(alpha-D... hydrolysis | (alpha-D-Glucosyl)-(alpha-D-mannosyl)8-beta-D-mannosyl-diacetylchitobiosyl-L-asparagine (protein) + H2O → (alpha-D-mannosyl)8-beta-D-mannosyl-diacetylchitobiosyl-L-asparagine (protein) + glucose | endoplasmic reticulum | - | - | -
mannosyl-oligosaccharide 1,2-alpha-mannosidase | (alpha-D-mannosyl)8-beta-D-mannosyl-diacetylchitobiosyl-L-asparagine (protein) + H2O → (alpha-D-mannosyl)7-beta-D-mannosyl-diacetylchitobiosyl-L-asparagine, isoform B (protein) + mannose | endoplasmic reticulum | 3.2.1.113 | MAN1A1 or MAN1C1 or MAN1B1 or MAN1A2 | -
Dolichyl-diphosphate phosphohydrolase | dolichyl-diphosphate + H2O → dolichyl-phosphate + H+ + Pi | endoplasmic reticulum | 3.6.1.43 | DOLPP1 | -
dolichyl-D-glucosyl-phosphate hydrolysis | dolichyl-D-glucosyl-phosphate + H2O → dolichyl-phosphate + glucose + H+ | endoplasmic reticulum | - | - | -
dolichyl-phosphate N-acetylglucosaminephosphotransferase (dolichyl-phosphate) | dolichyl-phosphate + UDP-N-acetylglucosamine → N-acetyl-D-glucosaminyldiphosphodolichol + UMP | cytosol | 2.7.8.15 | DPAGT1 | -
N-acetylglucosaminyldiphosphodolichol N-acetylglucosaminyltransferase | N-acetyl-D-glucosaminyldiphosphodolichol + UDP-N-acetylglucosamine → H+ + N,N-chitobiosyldiphosphodolichol + UDP | cytosol | 2.4.1.141 | ALG13 or ALG14 | -
ALG1 chitobiosyldiphosphodolichol beta-mannosyltransferase (GDP-mannose) | GDP-mannose + N,N-chitobiosyldiphosphodolichol → beta-D-mannosyldiacetylchitobiosyldiphosphodolichol + GDP + H+ | cytosol | 2.4.1.142 | ALG1 | -
GDPmannose:glycolipid 1,3-alpha-D-mannosyltransferase | beta-D-mannosyldiacetylchitobiosyldiphosphodolichol + GDP-mannose → alpha-D-mannosyl-beta-D-mannosyl-diacetylchitobiosyldiphosphodolichol + GDP + H+ | cytosol | 2.4.1.132 | ALG2 | -
ALG2 alpha-1,3/1,6-mannosyltransferase | alpha-D-mannosyl-beta-D-mannosyl-diacetylchitobiosyldiphosphodolichol + GDP-mannose → G00005 + GDP + H+ | cytosol | 2.4.1.257 | ALG2 | -
GDP-mannose:glycolipid 1,2-alpha-D-mannosyltransferase | G00005 + GDP-mannose → G10526 + GDP + H+ | cytosol | 2.4.1.131 | ALG11 | -
GDP-mannose:glycolipid 1,2-alpha-D-mannosyltransferase | G10526 + GDP-mannose → G00006 + GDP + H+ | cytosol | 2.4.1.131 | ALG11 | -
GDPmannose:dolichyl-phosphate O-beta-D-mannosyltransferase | dolichyl-phosphate + GDP-mannose → dolichyl-phosphate-D-mannose + GDP | cytosol | 2.4.1.83 | (DPM1 and DPM2 and DPM3) or ALG12 | -
Dolichyl-diphosphate phosphohydrolase | dolichyl-diphosphate + H2O → dolichyl-phosphate + H+ + Pi | cytosol | 3.6.1.43 | DOLPP1 | -
ALG3 alpha-1,3-mannosyltransferase (dolichyl-phosphate-D-mannose) | dolichyl-phosphate-D-mannose + G00006 → dolichyl-phosphate + G10595 + H+ | endoplasmic reticulum | 2.4.1.258 | ALG3 | -
dolichyl-P-Man:Man6GlcNAc2-PP-dolichol alpha-1,2-mannosyltransferase | dolichyl-phosphate-D-mannose + G10595 → dolichyl-phosphate + G10596 + H+ | endoplasmic reticulum | 2.4.1.259 | (DPM1 and DPM2 and DPM3) or ALG9 | -
dolichyl-P-Man:Man7GlcNAc2-PP-dolichol alpha-1,6-mannosyltransferase | dolichyl-phosphate-D-mannose + G10596 → dolichyl-phosphate + G10597 + H+ | endoplasmic reticulum | 2.4.1.260 | ALG12 or ALG3 | -
ALG9 alpha-1,2-mannosyltransferase (dolichyl-phosphate-D-mannose) | dolichyl-phosphate-D-mannose + G10597 → dolichyl-phosphate + G00007 + H+ | endoplasmic reticulum | 2.4.1.261 | ALG9 | -
(alpha-D-Glucosyl)3-(alpha-D... hydrolysis | (alpha-D-Glucosyl)3-(alpha-D-mannosyl)8-beta-D-mannosyl-diacetylchitobiosyl-L-asparagine (protein) + 4 H2O → (alpha-D-mannosyl)7-beta-D-mannosyl-diacetylchitobiosyl-L-asparagine, isoform A (protein) + 3 glucose + mannose | Golgi apparatus | - | - | -
(alpha-D-Glucosyl)2-(alpha-D... hydrolysis | (alpha-D-Glucosyl)2-(alpha-D-mannosyl)8-beta-D-mannosyl-diacetylchitobiosyl-L-asparagine (protein) + 3 H2O → (alpha-D-mannosyl)7-beta-D-mannosyl-diacetylchitobiosyl-L-asparagine, isoform A (protein) + 2 glucose + mannose | Golgi apparatus | - | - | -
(alpha-D-Glucosyl)-(alpha-D... hydrolysis | (alpha-D-Glucosyl)-(alpha-D-mannosyl)8-beta-D-mannosyl-diacetylchitobiosyl-L-asparagine (protein) + 2 H2O → (alpha-D-mannosyl)7-beta-D-mannosyl-diacetylchitobiosyl-L-asparagine, isoform A (protein) + glucose + mannose | Golgi apparatus | - | - | -
glucosyl-(alpha-D-mannosyl)7... hydrolysis | glucosyl-(alpha-D-mannosyl)7-beta-D-mannosyl-diacetylchitobiosyl-L-asparagine, isoform C (protein) + 2 H2O → (alpha-D-mannosyl)6-beta-D-mannosyl-diacetylchitobiosyl-L-asparagine (protein) (C) + glucose + mannose | Golgi apparatus | - | - | -
glucosyl-(alpha-D-mannosyl)7... hydrolysis | glucosyl-(alpha-D-mannosyl)7-beta-D-mannosyl-diacetylchitobiosyl-L-asparagine, isoform B (protein) + 2 H2O → (alpha-D-mannosyl)6-beta-D-mannosyl-diacetylchitobiosyl-L-asparagine (protein) (B2) + glucose + mannose | Golgi apparatus | - | - | -
glucosyl-(alpha-D-mannosyl)6... hydrolysis | glucosyl-(alpha-D-mannosyl)6-beta-D-mannosyl-diacetylchitobiosyl-L-asparagine (protein) + 2 H2O → (alpha-D-mannosyl)5-beta-D-mannosyl-diacetylchitobiosyl-L-asparagine (protein) (B1) + glucose + mannose | Golgi apparatus | - | - | -
mannosyl-oligosaccharide 1,2-alpha-mannosidase | (alpha-D-mannosyl)8-beta-D-mannosyl-diacetylchitobiosyl-L-asparagine (protein) + H2O → (alpha-D-mannosyl)7-beta-D-mannosyl-diacetylchitobiosyl-L-asparagine, isoform A (protein) + mannose | Golgi apparatus | 3.2.1.113 | MAN1A1 or MAN1C1 or MAN1B1 or MAN1A2 | -
mannosyl-oligosaccharide 1,2-alpha-mannosidase | (alpha-D-mannosyl)8-beta-D-mannosyl-diacetylchitobiosyl-L-asparagine (protein) + H2O → (alpha-D-mannosyl)7-beta-D-mannosyl-diacetylchitobiosyl-L-asparagine, isoform C (protein) + mannose | Golgi apparatus | 3.2.1.113 | MAN1A1 or MAN1C1 or MAN1B1 or MAN1A2 | -
mannosyl-oligosaccharide 1,2-alpha-mannosidase | (alpha-D-mannosyl)7-beta-D-mannosyl-diacetylchitobiosyl-L-asparagine, isoform C (protein) + H2O → (alpha-D-mannosyl)6-beta-D-mannosyl-diacetylchitobiosyl-L-asparagine (protein) (C) + mannose | Golgi apparatus | 3.2.1.113 | MAN1A1 or MAN1C1 or MAN1B1 or MAN1A2 | -
mannosyl-oligosaccharide 1,2-alpha-mannosidase | (alpha-D-mannosyl)7-beta-D-mannosyl-diacetylchitobiosyl-L-asparagine, isoform B (protein) + H2O → (alpha-D-mannosyl)6-beta-D-mannosyl-diacetylchitobiosyl-L-asparagine (protein) (B1) + mannose | Golgi apparatus | 3.2.1.113 | MAN1A1 or MAN1C1 or MAN1B1 or MAN1A2 | -
mannosyl-oligosaccharide 1,2-alpha-mannosidase | (alpha-D-mannosyl)6-beta-D-mannosyl-diacetylchitobiosyl-L-asparagine (protein) (B1) + H2O → (alpha-D-mannosyl)5-beta-D-mannosyl-diacetylchitobiosyl-L-asparagine (protein) (B1) + mannose | Golgi apparatus | 3.2.1.113 | MAN1A1 or MAN1C1 or MAN1B1 or MAN1A2 | -
mannosyl-oligosaccharide 1,2-alpha-mannosidase | (alpha-D-mannosyl)7-beta-D-mannosyl-diacetylchitobiosyl-L-asparagine, isoform B (protein) + H2O → (alpha-D-mannosyl)6-beta-D-mannosyl-diacetylchitobiosyl-L-asparagine (protein) (B2) + mannose | Golgi apparatus | 3.2.1.113 | MAN1A1 or MAN1C1 or MAN1B1 or MAN1A2 | -
alpha-L-fucosidase (PA6) | H2O + PA6 → 6-deoxy-L-galactose + de-Fuc form of PA6 | extracellular | 3.2.1.51 | FUCA2 or FUCA1 | -
alpha-L-fucosidase (PA6) | H2O + PA6 → 6-deoxy-L-galactose + de-Fuc form of PA6 | lysosome | 3.2.1.51 | FUCA2 or FUCA1 | -
aspartylglucosaminidase (de-Fuc form of PA6) | de-Fuc form of PA6 + H2O → [protein]-L-asparagine + de-Fuc form of PA6 (wo peptide linkage) | lysosome | 3.5.1.26 | AGA | -
endo-beta-N-acetylglucosaminidase (de-Fuc form of PA6 (wo peptide linkage)) | de-Fuc form of PA6 (wo peptide linkage) + H2O → de-Fuc, GlcNAc removed PA6 (wo peptide linkage) + N-acetylglucosamine | lysosome | 3.2.1.96 | ENGASE | -
carboxypeptidase C (de-Fuc, GlcNAc removed PA6 (wo peptide linkage)) | de-Fuc, GlcNAc removed PA6 (wo peptide linkage) + 2 H2O → l2n2m2mn + 2 N-acetylneuraminate | lysosome | 3.4.16.5, 3.2.1.18, 3.2.1.23 | CTSA or NEU2 or NEU3 or GLB1 or NEU4 or NEU1 | -
N-acetylgalactosamine-6-sulfatase (l2n2m2mn) | 2 H2O + l2n2m2mn → 2 galactose + n2m2mn | lysosome | 3.1.6.4, 3.2.1.18, 3.2.1.23, 3.4.16.5 | CTSA and GALNS and GLB1 and NEU1 | -
beta-N-acetylhexosaminidase (n2m2mn) | 2 H2O + n2m2mn → (alpha-D-mannosyl)2-beta-D-mannosyl-N-acetylglucosamine + 2 N-acetylglucosamine | lysosome | 3.2.1.52 | HEXB or HEXD or HEXA | -
alpha-mannosidase ((alpha-D-mannosyl)2-beta-D-mannosyl-N-acetylglucosamine) | (alpha-D-mannosyl)2-beta-D-mannosyl-N-acetylglucosamine + 2 H2O → beta-1,4-mannose-N-acetylglucosamine + 2 mannose | lysosome | 3.2.1.24 | MAN2B2 or MAN2B1 or MAN2C1 | -
mannosidase beta (beta-1,4-mannose-N-acetylglucosamine) | beta-1,4-mannose-N-acetylglucosamine + H2O → mannose + N-acetylglucosamine | lysosome | 3.2.1.25 | MANBA | -
aspartylglucosaminidase (n2m2nmasn) | H2O + n2m2nmasn → [protein]-L-asparagine + n2m2nm | lysosome | 3.5.1.26 | AGA | -
endo-beta-N-acetylglucosaminidase (n2m2nm) | H2O + n2m2nm → n2m2nmn + N-acetylglucosamine | lysosome | 3.2.1.96 | ENGASE | -
beta-N-acetylhexosaminidase (n2m2nmn) | 3 H2O + n2m2nmn → (alpha-D-mannosyl)2-beta-D-mannosyl-N-acetylglucosamine + 3 N-acetylglucosamine | lysosome | 3.2.1.52 | HEXB or HEXD | -
tetrahydrofolate synthase (farnesyl-PP) | farnesyl-PP + isopentenyl-pPP → PPi + trans,trans,cis-geranyl-geranyl-pp | cytosol | 6.3.2.17 | - | -